Fatty acid synthesis in Escherichia coli STEC B2F1
Subsystem of AGORA2 Escherichia coli STEC B2F1, a genome-scale metabolic model of Escherichia coli STEC B2F1, version 2.01. It holds 126 reactions and 8 genes.

1. 2-methylpropionyl-ACPmalonyl-[acyl-carrier-protein] C-acyltransferase (decarboxylating) (3OAS2M3), EC 2.3.1.41
   2-methylpropionyl-ACP,isobutyryl-ACP + H+ + Malonyl-[acyl-carrier protein] => 4-methyl-3-oxo-pentanoyl-ACP + acyl carrier protein + CO2  (cytosol)
   Genes: BC34_RS17920 and BC34_RS17940
   MetaNetX MNXR47568

2. 4-methyl-3-oxo-pentanoyl-ACPNADP+ oxidoreductase (3OAR4M5), EC 1.1.1.100
   4-methyl-3-oxo-pentanoyl-ACP + H+ + NADPH <=> 4-methyl-3-hydroxy-pentanoyl-ACP + NADP+  (cytosol)
   Genes: BC34_RS17930
   MetaNetX MNXR27684

3. 3-methylbutanoyl-ACPmalonyl-[acyl-carrier-protein] C-acyltransferase (decarboxylating) (3OAS3M4), EC 2.3.1.41
   3-methylbutanoyl-ACP,isovaleryl-ACP + H+ + Malonyl-[acyl-carrier protein] => 5-methyl-3-oxo-hexanoyl-ACP + acyl carrier protein + CO2  (cytosol)
   Genes: BC34_RS17940 and BC34_RS17920
   MetaNetX MNXR47561

4. 5-methyl-3-oxo-hexanoyl-ACPNADP+ oxidoreductase (3OAR5M6), EC 1.1.1.100
   5-methyl-3-oxo-hexanoyl-ACP + H+ + NADPH <=> 5-methyl-3-hydroxy-hexanoyl-ACP + NADP+  (cytosol)
   Genes: BC34_RS17930
   MetaNetX MNXR27659

5. 5-methyl-3-hydroxy-hexanoyl-ACP hydro-lyase (3HAD5M6), EC 4.2.1.59
   5-methyl-3-hydroxy-hexanoyl-ACP => 5-methyl-trans-hex-2-enoyl-ACP + H2O  (cytosol)
   MetaNetX MNXR27660

6. 5-methyl-trans-hex-2-enoyl-ACPNAD+ oxidoreductase (A-specific) (EAR5M6x), EC 1.3.1.9
   5-methyl-trans-hex-2-enoyl-ACP + H+ + NADH => 5-methyl-hexanoyl-ACP + NAD+  (cytosol)
   Genes: BC34_RS16005
   MetaNetX MNXR27713

7. 5-methyl-hexanoyl-ACPmalonyl-[acyl-carrier-protein] C-acyltransferase (decarboxylating) (3OAS5M6), EC 2.3.1.41
   5-methyl-hexanoyl-ACP + H+ + Malonyl-[acyl-carrier protein] => 7-methyl-3-oxo-octanoyl-ACP + acyl carrier protein + CO2  (cytosol)
   Genes: BC34_RS17920 and BC34_RS17940
   MetaNetX MNXR47562

8. 7-methyl-3-oxo-octanoyl-ACPNADP+ oxidoreductase (3OAR7M8), EC 1.1.1.100
   7-methyl-3-oxo-octanoyl-ACP + H+ + NADPH <=> 7-methyl-3-hydroxy-octanoyl-ACP + NADP+  (cytosol)
   Genes: BC34_RS17930
   MetaNetX MNXR27663

9. 7-methyl-3-hydroxy-octanoyl-ACP hydro-lyase (3HAD7M8), EC 4.2.1.59
   7-methyl-3-hydroxy-octanoyl-ACP => 7-methyl-trans-oct-2-enoyl-ACP + H2O  (cytosol)
   MetaNetX MNXR27664

10. 7-methyl-trans-oct-2-enoyl-ACPNAD+ oxidoreductase (A-specific) (EAR7M8x), EC 1.3.1.9
   7-methyl-trans-oct-2-enoyl-ACP + H+ + NADH => 7-methyl-octanoyl-ACP + NAD+  (cytosol)
   Genes: BC34_RS16005
   MetaNetX MNXR27714

11. 7-methyl-octanoyl-ACPmalonyl-[acyl-carrier-protein] C-acyltransferase (decarboxylating) (3OAS7M8), EC 2.3.1.41
   7-methyl-octanoyl-ACP + H+ + Malonyl-[acyl-carrier protein] => 9-methyl-3-oxo-decanoyl-ACP + acyl carrier protein + CO2  (cytosol)
   Genes: BC34_RS17920 and BC34_RS17940
   MetaNetX MNXR47563

12. 9-methyl-3-oxo-decanoyl-ACPNADP+ oxidoreductase (3OAR9M10), EC 1.1.1.100
   9-methyl-3-oxo-decanoyl-ACP + H+ + NADPH <=> 9-methyl-3-hydroxy-decanoyl-ACP + NADP+  (cytosol)
   Genes: BC34_RS17930
   MetaNetX MNXR27667

13. 9-methyl-3-hydroxy-decanoyl-ACP hydro-lyase (3HAD9M10), EC 4.2.1.59
   9-methyl-3-hydroxy-decanoyl-ACP => 9-methyl-trans-dec-2-enoyl-ACP + H2O  (cytosol)
   MetaNetX MNXR27668

14. 9-methyl-trans-dec-2-enoyl-ACPNAD+ oxidoreductase (A-specific) (EAR9M10x), EC 1.3.1.9
   9-methyl-trans-dec-2-enoyl-ACP + H+ + NADH => 9-methyl-decanoyl-ACP + NAD+  (cytosol)
   Genes: BC34_RS16005
   MetaNetX MNXR27715

15. 9-methyl-decanoyl-ACPmalonyl-[acyl-carrier-protein] C-acyltransferase (decarboxylating) (3OAS9M10), EC 2.3.1.41
   9-methyl-decanoyl-ACP + H+ + Malonyl-[acyl-carrier protein] => 11-methyl-3-oxo-dodecanoyl-ACP + acyl carrier protein + CO2  (cytosol)
   Genes: BC34_RS17940 and BC34_RS17920
   MetaNetX MNXR47564

16. 11-methyl-3-oxo-dodecanoyl-ACPNADP+ oxidoreductase (3OAR11M12), EC 1.1.1.100
   11-methyl-3-oxo-dodecanoyl-ACP + H+ + NADPH <=> 11-methyl-3-hydroxy-dodecanoyl-ACP + NADP+  (cytosol)
   Genes: BC34_RS17930
   MetaNetX MNXR27671

17. 11-methyl-3-hydroxy-dodecanoyl-ACP hydro-lyase (3HAD11M12), EC 4.2.1.59
   11-methyl-3-hydroxy-dodecanoyl-ACP => 11-methyl-trans-dodec-2-enoyl-ACP + H2O  (cytosol)
   MetaNetX MNXR27672

18. 11-methyl-trans-dodec-2-enoyl-ACPNAD+ oxidoreductase (A-specific) (EAR11M12x), EC 1.3.1.9
   11-methyl-trans-dodec-2-enoyl-ACP + H+ + NADH => 11-methyl-dodecanoyl-ACP + NAD+  (cytosol)
   Genes: BC34_RS16005
   MetaNetX MNXR27716

19. 11-methyl-dodecanoyl-ACPmalonyl-[acyl-carrier-protein] C-acyltransferase (decarboxylating) (3OAS11M12), EC 2.3.1.41
   11-methyl-dodecanoyl-ACP + H+ + Malonyl-[acyl-carrier protein] => 13-methyl-3-oxo-tetra-decanoyl-ACP + acyl carrier protein + CO2  (cytosol)
   Genes: BC34_RS17940 and BC34_RS17920
   MetaNetX MNXR47565

20. 13-methyl-3-oxo-tetra-decanoyl-ACPNADP+ oxidoreductase (3OAR13M14), EC 1.1.1.100
   13-methyl-3-oxo-tetra-decanoyl-ACP + H+ + NADPH <=> 13-methyl-3-hydroxy-tetra-decanoyl-ACP + NADP+  (cytosol)
   Genes: BC34_RS17930
   MetaNetX MNXR27675

21. 13-methyl-3-hydroxy-tetra-decanoyl-ACP hydro-lyase (3HAD13M14), EC 4.2.1.59
   13-methyl-3-hydroxy-tetra-decanoyl-ACP => 13-methyl-trans-tetra-dec-2-enoyl-ACP + H2O  (cytosol)
   MetaNetX MNXR27676

22. 13-methyl-trans-tetra-dec-2-enoyl-ACPNAD+ oxidoreductase (A-specific) (EAR13M14x), EC 1.3.1.9
   13-methyl-trans-tetra-dec-2-enoyl-ACP + H+ + NADH => 13-methyl-tetra-decanoyl-ACP + NAD+  (cytosol)
   Genes: BC34_RS16005
   MetaNetX MNXR27717

23. 13-methyl-tetra-decanoyl-ACPmalonyl-[acyl-carrier-protein] C-acyltransferase (decarboxylating) (3OAS13M14), EC 2.3.1.41
   13-methyl-tetra-decanoyl-ACP + H+ + Malonyl-[acyl-carrier protein] => 15-methyl-3-oxo-hexa-decanoyl-ACP + acyl carrier protein + CO2  (cytosol)
   Genes: BC34_RS17940 and BC34_RS17920
   MetaNetX MNXR47566

24. 15-methyl-3-oxo-hexa-decanoyl-ACPNADP+ oxidoreductase (3OAR15M16), EC 1.1.1.100
   15-methyl-3-oxo-hexa-decanoyl-ACP + H+ + NADPH <=> 15-methyl-3-hydroxy-hexa-decanoyl-ACP + NADP+  (cytosol)
   Genes: BC34_RS17930
   MetaNetX MNXR27679

25. 15-methyl-3-hydroxy-hexa-decanoyl-ACP hydro-lyase (3HAD15M16), EC 4.2.1.59
   15-methyl-3-hydroxy-hexa-decanoyl-ACP => 15-methyl-trans-hexa-dec-2-enoyl-ACP + H2O  (cytosol)
   MetaNetX MNXR27680

26. 15-methyl-trans-hexa-dec-2-enoyl-ACPNAD+ oxidoreductase (A-specific) (EAR15M16x), EC 1.3.1.9
   15-methyl-trans-hexa-dec-2-enoyl-ACP + H+ + NADH => 15-methyl-hexa-decanoyl-ACP + NAD+  (cytosol)
   Genes: BC34_RS16005
   MetaNetX MNXR27718

27. 4-methyl-3-oxo-hexanoyl-ACPmalonyl-[acyl-carrier-protein] C-acyltransferase (decarboxylating) (3OAS4M3O6), EC 2.3.1.41
   2-methylbutanoyl-ACP,2-methylbutyryl-ACP + H+ + Malonyl-[acyl-carrier protein] => 4-methyl-3-oxo-hexanoyl-ACP + acyl carrier protein + CO2  (cytosol)
   Genes: BC34_RS17920 and BC34_RS17940
   MetaNetX MNXR47554

28. 4-methyl-3-oxo-hexanoyl-ACPNADP+ oxidoreductase (3OAR4M6), EC 1.1.1.100
   4-methyl-3-oxo-hexanoyl-ACP + H+ + NADPH <=> 4-methyl-3-hydroxy-hexanoyl-ACP + NADP+  (cytosol)
   Genes: BC34_RS17930
   MetaNetX MNXR27634

29. 4-methyl-3-hydroxy-hexanoyl-ACP hydro-lyase (3HAD4M6), EC 4.2.1.59
   4-methyl-3-hydroxy-hexanoyl-ACP => 4-methyl-trans-hex-2-enoyl-ACP + H2O  (cytosol)
   MetaNetX MNXR27635

30. 4-methyl-trans-hex-2-enoyl-ACPNAD+ oxidoreductase (A-specific) (EAR4M6x), EC 1.3.1.9
   4-methyl-trans-hex-2-enoyl-ACP + H+ + NADH => 4-methyl-hexanoyl-ACP + NAD+  (cytosol)
   Genes: BC34_RS16005
   MetaNetX MNXR27707

31. 4-methyl-hexanoyl-ACPmalonyl-[acyl-carrier-protein] C-acyltransferase (decarboxylating) (3OAS4M6), EC 2.3.1.41
   4-methyl-hexanoyl-ACP + H+ + Malonyl-[acyl-carrier protein] => 6-methyl-3-oxo-octanoyl-ACP + acyl carrier protein + CO2  (cytosol)
   Genes: BC34_RS17940 and BC34_RS17920
   MetaNetX MNXR47555

32. 6-methyl-3-oxo-octanoyl-ACPNADP+ oxidoreductase (3OAR6M8), EC 1.1.1.100
   6-methyl-3-oxo-octanoyl-ACP + H+ + NADPH <=> 6-methyl-3-hydroxy-octanoyl-ACP + NADP+  (cytosol)
   Genes: BC34_RS17930
   MetaNetX MNXR27638

33. 6-methyl-3-hydroxy-octanoyl-ACP hydro-lyase (3HAD6M8), EC 4.2.1.59
   6-methyl-3-hydroxy-octanoyl-ACP => 6-methyl-trans-oct-2-enoyl-ACP + H2O  (cytosol)
   MetaNetX MNXR27639

34. 6-methyl-trans-oct-2-enoyl-ACPNAD+ oxidoreductase (A-specific) (EAR6M8x), EC 1.3.1.9
   6-methyl-trans-oct-2-enoyl-ACP + H+ + NADH => 6-methyl-octanoyl-ACP + NAD+  (cytosol)
   Genes: BC34_RS16005
   MetaNetX MNXR27708

35. 6-methyl-octanoyl-ACPmalonyl-[acyl-carrier-protein] C-acyltransferase (decarboxylating) (3OAS6M8), EC 2.3.1.41
   6-methyl-octanoyl-ACP + H+ + Malonyl-[acyl-carrier protein] => 8-methyl-3-oxo-decanoyl-ACP + acyl carrier protein + CO2  (cytosol)
   Genes: BC34_RS17940 and BC34_RS17920
   MetaNetX MNXR47556

36. 8-methyl-3-oxo-decanoyl-ACPNADP+ oxidoreductase (3OAR8M10), EC 1.1.1.100
   8-methyl-3-oxo-decanoyl-ACP + H+ + NADPH <=> 8-methyl-3-hydroxy-decanoyl-ACP + NADP+  (cytosol)
   Genes: BC34_RS17930
   MetaNetX MNXR27642

37. 8-methyl-3-hydroxy-decanoyl-ACP hydro-lyase (3HAD8M10), EC 4.2.1.59
   8-methyl-3-hydroxy-decanoyl-ACP => 8-methyl-trans-dec-2-enoyl-ACP + H2O  (cytosol)
   MetaNetX MNXR27643

38. 8-methyl-trans-dec-2-enoyl-ACPNAD+ oxidoreductase (A-specific) (EAR8M10x), EC 1.3.1.9
   8-methyl-trans-dec-2-enoyl-ACP + H+ + NADH => 8-methyl-decanoyl-ACP + NAD+  (cytosol)
   Genes: BC34_RS16005
   MetaNetX MNXR27709

39. 8-methyl-decanoyl-ACPmalonyl-[acyl-carrier-protein] C-acyltransferase (decarboxylating) (3OAS8M10), EC 2.3.1.41
   8-methyl-decanoyl-ACP + H+ + Malonyl-[acyl-carrier protein] => 10-methyl-3-oxo-dodecanoyl-ACP + acyl carrier protein + CO2  (cytosol)
   Genes: BC34_RS17940 and BC34_RS17920
   MetaNetX MNXR47557

40. 10-methyl-3-oxo-dodecanoyl-ACPNADP+ oxidoreductase (3OAR10M12), EC 1.1.1.100
   10-methyl-3-oxo-dodecanoyl-ACP + H+ + NADPH <=> 10-methyl-3-hydroxy-dodecanoyl-ACP + NADP+  (cytosol)
   Genes: BC34_RS17930
   MetaNetX MNXR27646

41. 10-methyl-3-hydroxy-dodecanoyl-ACP hydro-lyase (3HAD10M12), EC 4.2.1.59
   10-methyl-3-hydroxy-dodecanoyl-ACP => 10-methyl-trans-dodec-2-enoyl-ACP + H2O  (cytosol)
   MetaNetX MNXR27647

42. 10-methyl-trans-dodec-2-enoyl-ACPNAD+ oxidoreductase (A-specific) (EAR10M12x), EC 1.3.1.9
   10-methyl-trans-dodec-2-enoyl-ACP + H+ + NADH => 10-methyl-dodecanoyl-ACP + NAD+  (cytosol)
   Genes: BC34_RS16005
   MetaNetX MNXR27710

43. 10-methyl-dodecanoyl-ACPmalonyl-[acyl-carrier-protein] C-acyltransferase (decarboxylating) (3OAS10M12), EC 2.3.1.41
   10-methyl-dodecanoyl-ACP + H+ + Malonyl-[acyl-carrier protein] => 12-methyl-3-oxo-tetra-decanoyl-ACP + acyl carrier protein + CO2  (cytosol)
   Genes: BC34_RS17940 and BC34_RS17920
   MetaNetX MNXR47558

44. 12-methyl-3-oxo-tetra-decanoyl-ACPNADP+ oxidoreductase (3OAR12M14), EC 1.1.1.100
   12-methyl-3-oxo-tetra-decanoyl-ACP + H+ + NADPH <=> 12-methyl-3-hydroxy-tetra-decanoyl-ACP + NADP+  (cytosol)
   Genes: BC34_RS17930
   MetaNetX MNXR27650

45. 12-methyl-3-hydroxy-tetra-decanoyl-ACP hydro-lyase (3HAD12M14), EC 4.2.1.59
   12-methyl-3-hydroxy-tetra-decanoyl-ACP => 12-methyl-trans-tetra-dec-2-enoyl-ACP + H2O  (cytosol)
   MetaNetX MNXR27651

46. 12-methyl-trans-tetra-dec-2-enoyl-ACPNAD+ oxidoreductase (A-specific) (EAR12M14x), EC 1.3.1.9
   12-methyl-trans-tetra-dec-2-enoyl-ACP + H+ + NADH => 12-methyl-tetra-decanoyl-ACP + NAD+  (cytosol)
   Genes: BC34_RS16005
   MetaNetX MNXR27711

47. 12-methyl-tetra-decanoyl-ACPmalonyl-[acyl-carrier-protein] C-acyltransferase (decarboxylating) (3OAS12M14), EC 2.3.1.41
   12-methyl-tetra-decanoyl-ACP + H+ + Malonyl-[acyl-carrier protein] => 14-methyl-3-oxo-hexa-decanoyl-ACP + acyl carrier protein + CO2  (cytosol)
   Genes: BC34_RS17940 and BC34_RS17920
   MetaNetX MNXR47559

48. 14-methyl-3-oxo-hexa-decanoyl-ACPNADP+ oxidoreductase (3OAR14M16), EC 1.1.1.100
   14-methyl-3-oxo-hexa-decanoyl-ACP + H+ + NADPH <=> 14-methyl-3-hydroxy-hexa-decanoyl-ACP + NADP+  (cytosol)
   Genes: BC34_RS17930
   MetaNetX MNXR27654

49. 14-methyl-3-hydroxy-hexa-decanoyl-ACP hydro-lyase (3HAD14M16), EC 4.2.1.59
   14-methyl-3-hydroxy-hexa-decanoyl-ACP => 14-methyl-trans-hexa-dec-2-enoyl-ACP + H2O  (cytosol)
   MetaNetX MNXR27655

50. 14-methyl-trans-hexa-dec-2-enoyl-ACPNAD+ oxidoreductase (A-specific) (EAR14M16x), EC 1.3.1.9
   14-methyl-trans-hexa-dec-2-enoyl-ACP + H+ + NADH => 14-methyl-hexa-decanoyl-ACP + NAD+  (cytosol)
   Genes: BC34_RS16005
   MetaNetX MNXR27712

51. 10-methyl-trans-undec-2-enoyl-ACPNAD+ oxidoreductase (A-specific) (EAR10M11x), EC 1.3.1.9
   10-methyl-trans-undec-2-enoyl-ACP + H+ + NADH => 10-methyl-undecanoyl-ACP + NAD+  (cytosol)
   Genes: BC34_RS16005
   MetaNetX MNXR27722

52. 10-methyl-undecanoyl-ACPmalonyl-[acyl-carrier-protein] C-acyltransferase (decarboxylating) (3OAS10M11), EC 2.3.1.41
   10-methyl-undecanoyl-ACP + H+ + Malonyl-[acyl-carrier protein] => 12-methyl-3-oxo-tridecanoyl-ACP + acyl carrier protein + CO2  (cytosol)
   Genes: BC34_RS17920 and BC34_RS17940
   MetaNetX MNXR47572

53. 12-methyl-3-oxo-tridecanoyl-ACPNADP+ oxidoreductase (3OAR12M13), EC 1.1.1.100
   12-methyl-3-oxo-tridecanoyl-ACP + H+ + NADPH <=> 12-methyl-3-hydroxy-tridecanoyl-ACP + NADP+  (cytosol)
   Genes: BC34_RS17930
   MetaNetX MNXR27700

54. 12-methyl-trans-tridec-2-enoyl-ACPNAD+ oxidoreductase (A-specific) (EAR12M13x), EC 1.3.1.9
   12-methyl-trans-tridec-2-enoyl-ACP + H+ + NADH => 12-methyl-tridecanoyl-ACP + NAD+  (cytosol)
   Genes: BC34_RS16005
   MetaNetX MNXR27723

55. 12-methyl-tridecanoyl-ACPmalonyl-[acyl-carrier-protein] C-acyltransferase (decarboxylating) (3OAS12M13), EC 2.3.1.41
   12-methyl-tridecanoyl-ACP + H+ + Malonyl-[acyl-carrier protein] => 14-methyl-3-oxo-pentadecanoyl-ACP + acyl carrier protein + CO2  (cytosol)
   Genes: BC34_RS17920 and BC34_RS17940
   MetaNetX MNXR47573

56. 14-methyl-3-oxo-pentadecanoyl-ACPNADP+ oxidoreductase (3OAR14M15), EC 1.1.1.100
   14-methyl-3-oxo-pentadecanoyl-ACP + H+ + NADPH <=> 14-methyl-3-hydroxy-pentadecanoyl-ACP + NADP+  (cytosol)
   Genes: BC34_RS17930
   MetaNetX MNXR27704

57. 14-methyl-trans-pentadec-2-enoyl-ACPNAD+ oxidoreductase (A-specific) (EAR14M15x), EC 1.3.1.9
   14-methyl-trans-pentadec-2-enoyl-ACP + H+ + NADH => 14-methyl-pentadecanoyl-ACP + NAD+  (cytosol)
   Genes: BC34_RS16005
   MetaNetX MNXR27724

58. 4-methyl-trans-pent-2-enoyl-ACPNAD+ oxidoreductase (A-specific) (EAR4M5x), EC 1.3.1.9
   4-methyl-trans-pent-2-enoyl-ACP + H+ + NADH => 4-methyl-pentanoyl-ACP + NAD+  (cytosol)
   Genes: BC34_RS16005
   MetaNetX MNXR27719

59. 4-methyl-pentanoyl-ACPmalonyl-[acyl-carrier-protein] C-acyltransferase (decarboxylating) (3OAS4M5), EC 2.3.1.41
   4-methyl-pentanoyl-ACP + H+ + Malonyl-[acyl-carrier protein] => 6-methyl-3-oxo-heptanoyl-ACP + acyl carrier protein + CO2  (cytosol)
   Genes: BC34_RS17920 and BC34_RS17940
   MetaNetX MNXR47569

60. 6-methyl-3-oxo-heptanoyl-ACPNADP+ oxidoreductase (3OAR6M7), EC 1.1.1.100
   6-methyl-3-oxo-heptanoyl-ACP + H+ + NADPH <=> 6-methyl-3-hydroxy-heptanoyl-ACP + NADP+  (cytosol)
   Genes: BC34_RS17930
   MetaNetX MNXR27688

61. 6-methyl-trans-hept-2-enoyl-ACPNAD+ oxidoreductase (A-specific) (EAR6M7x), EC 1.3.1.9
   6-methyl-trans-hept-2-enoyl-ACP + H+ + NADH => 6-methyl-heptanoyl-ACP + NAD+  (cytosol)
   Genes: BC34_RS16005
   MetaNetX MNXR27720

62. 6-methyl-heptanoyl-ACPmalonyl-[acyl-carrier-protein] C-acyltransferase (decarboxylating) (3OAS6M7), EC 2.3.1.41
   6-methyl-heptanoyl-ACP + H+ + Malonyl-[acyl-carrier protein] => 8-methyl-3-oxo-nonanoyl-ACP + acyl carrier protein + CO2  (cytosol)
   Genes: BC34_RS17920 and BC34_RS17940
   MetaNetX MNXR47570

63. 8-methyl-3-oxo-nonanoyl-ACPNADP+ oxidoreductase (3OAR8M9), EC 1.1.1.100
   8-methyl-3-oxo-nonanoyl-ACP + H+ + NADPH <=> 8-methyl-3-hydroxy-nonanoyl-ACP + NADP+  (cytosol)
   Genes: BC34_RS17930
   MetaNetX MNXR27692

64. 8-methyl-trans-non-2-enoyl-ACPNAD+ oxidoreductase (A-specific) (EAR8M9x), EC 1.3.1.9
   8-methyl-trans-non-2-enoyl-ACP + H+ + NADH => 8-methyl-nonanoyl-ACP + NAD+  (cytosol)
   Genes: BC34_RS16005
   MetaNetX MNXR27721

65. 8-methyl-nonanoyl-ACPmalonyl-[acyl-carrier-protein] C-acyltransferase (decarboxylating) (3OAS8M9), EC 2.3.1.41
   8-methyl-nonanoyl-ACP + H+ + Malonyl-[acyl-carrier protein] => 10-methyl-3-oxo-undecanoyl-ACP + acyl carrier protein + CO2  (cytosol)
   Genes: BC34_RS17940 and BC34_RS17920
   MetaNetX MNXR47571

66. 10-methyl-3-oxo-undecanoyl-ACPNADP+ oxidoreductase (3OAR10M11), EC 1.1.1.100
   10-methyl-3-oxo-undecanoyl-ACP + H+ + NADPH <=> 10-methyl-3-hydroxy-undecanoyl-ACP + NADP+  (cytosol)
   Genes: BC34_RS17930
   MetaNetX MNXR27696

67. 3-hydroxyacyl-CoA dehydratase (3-hydroxyisobutyryl-CoA) (ECOAH12), EC 4.2.1.17
   2-Methylprop-2-enoyl-CoA + H2O => (S)-3-Hydroxyisobutyryl-CoA  (cytosol)
   Genes: BC34_RS03765 or BC34_RS11240
   MetaNetX MNXR32870

68. 2-Methylprop-2-enoyl-CoA (2-Methylbut-2-enoyl-CoA) (ECOAH9), EC 4.2.1.17
   2-methylcrotonoyl-CoA(4-) + H2O <=> (2S,3S)-3-hydroxy-2-methylbutanoyl-CoA(4-)  (cytosol)
   Genes: BC34_RS11240 or BC34_RS03765
   MetaNetX MNXR1873

69. 3-hydroxyacyl-CoA dehydrogenase (2-Methylacetoacetyl-CoA) (HACD9), EC 1.1.1.35
   (2S,3S)-3-hydroxy-2-methylbutanoyl-CoA(4-) + NAD+ <=> 2-methylacetoacetyl-CoA(4-) + H+ + NADH  (cytosol)
   Genes: (BC34_RS11240 or BC34_RS03765) and unknown gene
   MetaNetX MNXR2909

70. Fatty-Acid- Coenzyme A Ligase (Tetradecanoate) (FACOAL140i), EC 6.2.1.3
   ATP + CoA + tetradecanoate (n-C14:0) => AMP + Diphosphate + Tetradecanoyl-CoA (n-C14:0CoA)  (cytosol)
   Genes: BC34_RS13905

71. C160 Fatty Acid Activation (FACOAL160i), EC 6.2.1.3
   ATP + CoA + Hexadecanoate (n-C16:0) => AMP + Palmitoyl-CoA (n-C16:0CoA) + Diphosphate  (cytosol)
   Genes: BC34_RS13905

72. Fatty-Acid- Coenzyme A Ligase (Hexadecenoate) (FACOAL161)
   ATP + CoA + Hexadecenoate (n-C16:1) <=> AMP + Hexadecenoyl-CoA (n-C16:1CoA) + Diphosphate  (cytosol)
   Genes: BC34_RS13905
   MetaNetX MNXR99156

73. C180 Fatty Acid Activation (FACOAL180i), EC 6.2.1.3
   ATP + CoA + octadecanoate (n-C18:0) => AMP + Diphosphate + Stearoyl-CoA (n-C18:0CoA)  (cytosol)
   Genes: BC34_RS13905

74. C181 Fatty Acid Activation (FACOAL181i), EC 6.2.1.3
   ATP + CoA + octadecenoate (n-C18:1) => AMP + Octadecenoyl-CoA (n-C18:1CoA) + Diphosphate  (cytosol)
   Genes: BC34_RS13905

75. fatty-acid--CoA ligase (ANTEISO15) (FACOALAI15), EC 6.2.1.3
   ATP + CoA + Fatty acid (Anteiso-C15:0) <=> fa4coa,Anteiso-C15:0 CoA Anteisopentadecanoyl-CoA + AMP + Diphosphate  (cytosol)
   Genes: BC34_RS13905
   MetaNetX MNXR27602

76. fatty-acid--CoA ligase (ANTEISO17) (FACOALAI17), EC 6.2.1.3
   ATP + CoA + Fatty acid (Anteiso-C17:0) <=> fa12coa,Anteiso-C17:0 CoA Anteisoheptadecanoyl-CoA + AMP + Diphosphate  (cytosol)
   Genes: BC34_RS13905
   MetaNetX MNXR27605

77. fatty-acid--CoA ligase (ISO14) (FACOALI14), EC 6.2.1.3
   ATP + CoA + Fatty acid (Iso-C14:0) <=> AMP + fa1coa,Iso-C14:0 CoA Isotetradecanoyl-CoA + Diphosphate  (cytosol)
   Genes: BC34_RS13905
   MetaNetX MNXR27601

78. fatty-acid--CoA ligase (ISO15) (FACOALI15), EC 6.2.1.3
   ATP + CoA + Fatty acid (Iso-C15:0) <=> AMP + fa3coa,Iso-C15:0 CoA Isopentadecanoyl-CoA + Diphosphate  (cytosol)
   Genes: BC34_RS13905
   MetaNetX MNXR27603

79. fatty-acid--CoA ligase (ISO16) (FACOALI16), EC 6.2.1.3
   ATP + CoA + Fatty acid (iso-C16:0) <=> AMP + fa6coa,Iso-C16:0 CoA Isohexadecanoyl-CoA + Diphosphate  (cytosol)
   Genes: BC34_RS13905
   MetaNetX MNXR27604

80. fatty-acid--CoA ligase (ISO17) (FACOALI17), EC 6.2.1.3
   ATP + CoA + Fatty acid (Iso-C17:0) <=> AMP + fa11coa, Iso-C17:0 CoA Isoheptadecanoyl-CoA + Diphosphate  (cytosol)
   Genes: BC34_RS13905
   MetaNetX MNXR27606

81. 3-hydroxyacyl-CoA dehydrogenase (acetoacetyl-CoA) (HACD1), EC 1.1.1.35
   Acetoacetyl-CoA + H+ + NADH <=> (S)-3-hydroxybutanoyl-CoA(4-) + NAD+  (cytosol)
   Genes: unknown gene and (BC34_RS03765 or BC34_RS11240)
   MetaNetX MNXR2899

82. 3-hydroxyacyl-CoA dehydratase (3-hydroxybutanoyl-CoA) (ECOAH1), EC 4.2.1.17
   (S)-3-hydroxybutanoyl-CoA(4-) <=> crotonoyl-CoA(4-) + H2O  (cytosol)
   Genes: BC34_RS11240 or BC34_RS03765
   MetaNetX MNXR1863

83. 3-hydroxyacyl-CoA dehydrogenase (3-oxohexanoyl-CoA) (HACD2), EC 1.1.1.35
   3-Oxohexanoyl-CoA + H+ + NADH <=> (S)-3-Hydroxyhexanoyl-CoA + NAD+  (cytosol)
   Genes: unknown gene and (BC34_RS03765 or BC34_RS11240)
   MetaNetX MNXR2901

84. 3-hydroxyacyl-CoA dehydrogenase (3-oxooctanoyl-CoA) (HACD3), EC 1.1.1.35
   3-Oxooctanoyl-CoA + H+ + NADH <=> (S)-3-Hydroxyoctanoyl-CoA + NAD+  (cytosol)
   Genes: (BC34_RS03765 or BC34_RS11240) and unknown gene
   MetaNetX MNXR2902

85. 3-hydroxyacyl-CoA dehydratase (3-hydroxyoctanoyl-CoA) (ECOAH3), EC 4.2.1.17
   (S)-3-Hydroxyoctanoyl-CoA <=> H2O + trans-Oct-2-enoyl-CoA  (cytosol)
   Genes: BC34_RS11240 or BC34_RS03765
   MetaNetX MNXR1867

86. 3-hydroxyacyl-CoA dehydrogenase (3-oxodecanoyl-CoA) (HACD4), EC 1.1.1.35
   3-Oxodecanoyl-CoA + H+ + NADH <=> (S)-3-Hydroxydecanoyl-CoA + NAD+  (cytosol)
   Genes: (BC34_RS11240 or BC34_RS03765) and unknown gene
   MetaNetX MNXR2903

87. 3-hydroxyacyl-CoA dehydratase (3-hydroxydecanoyl-CoA) (ECOAH4), EC 4.2.1.17
   (S)-3-Hydroxydecanoyl-CoA <=> trans-Dec-2-enoyl-CoA + H2O  (cytosol)
   Genes: BC34_RS11240 or BC34_RS03765
   MetaNetX MNXR1868

88. 3-hydroxyacyl-CoA dehydrogenase (3-oxododecanoyl-CoA) (HACD5), EC 1.1.1.35
   3-Oxododecanoyl-CoA + H+ + NADH <=> (S)-3-Hydroxydodecanoyl-CoA + NAD+  (cytosol)
   Genes: (BC34_RS11240 or BC34_RS03765) and unknown gene
   MetaNetX MNXR2904

89. 3-hydroxyacyl-CoA dehydratase (3-hydroxydodecanoyl-CoA) (ECOAH5), EC 4.2.1.17
   (S)-3-Hydroxydodecanoyl-CoA <=> trans-Dodec-2-enoyl-CoA + H2O  (cytosol)
   Genes: BC34_RS03765 or BC34_RS11240
   MetaNetX MNXR1869

90. 3-hydroxyacyl-CoA dehydrogenase (3-oxotetradecanoyl-CoA) (HACD6), EC 1.1.1.35
   3-Oxotetradecanoyl-CoA + H+ + NADH <=> (S)-3-Hydroxytetradecanoyl-CoA + NAD+  (cytosol)
   Genes: unknown gene and (BC34_RS03765 or BC34_RS11240)
   MetaNetX MNXR2905

91. 3-hydroxyacyl-CoA dehydratase (3-hydroxytetradecanoyl-CoA) (ECOAH6), EC 4.2.1.17
   (S)-3-Hydroxytetradecanoyl-CoA <=> H2O + trans-Tetradec-2-enoyl-CoA  (cytosol)
   Genes: BC34_RS11240 or BC34_RS03765
   MetaNetX MNXR1870

92. 3-hydroxyacyl-CoA dehydrogenase (3-oxohexadecanoyl-CoA) (HACD7), EC 1.1.1.35
   3-oxopalmitoyl-CoA(4-) + H+ + NADH <=> (S)-3-Hydroxyhexadecanoyl-CoA + NAD+  (cytosol)
   Genes: (BC34_RS03765 or BC34_RS11240) and unknown gene
   MetaNetX MNXR2906

93. 3-hydroxyacyl-CoA dehydratase (3-hydroxyhexadecanoyl-CoA) (ECOAH7), EC 4.2.1.17
   (S)-3-Hydroxyhexadecanoyl-CoA <=> H2O + trans-Hexadec-2-enoyl-CoA  (cytosol)
   Genes: BC34_RS03765 or BC34_RS11240
   MetaNetX MNXR1871

94. 3-hydroxyadipyl-CoA dehydrogenase (NADH) (HADPCOADH3), EC 1.1.1.35
   (3S)-3-Hydroxyadipyl-CoA + NAD+ => H+ + NADH + 3-Oxoadipyl-CoA  (cytosol)
   Genes: unknown gene and (BC34_RS03765 or BC34_RS11240)
   MetaNetX MNXR60328

95. beta-ketoacyl-ACP synthase (KAS14), EC 2.3.1.41
   Acetyl-ACP + H+ + Malonyl-[acyl-carrier protein] => acyl carrier protein + Acetoacetyl-ACP + CO2  (cytosol)
   Genes: (BC34_RS17920 and BC34_RS17940) or BC34_RS11320
   MetaNetX MNXR83172

96. 3-oxoacyl-[acyl-carrier-protein] reductase (n-C4:0) (3OAR40), EC 1.1.1.100
   Acetoacetyl-ACP + H+ + NADPH <=> (3R)-3-Hydroxyacyl-[acyl-carrier protein] + NADP+  (cytosol)
   Genes: BC34_RS17930
   MetaNetX MNXR74285

97. 3-hydroxyacyl-[acyl-carrier-protein] dehydratase (n-C4:0) (3HAD40), EC 4.2.1.59
   (3R)-3-Hydroxyacyl-[acyl-carrier protein] => But-2-enoyl-[acyl-carrier protein] + H2O  (cytosol)
   MetaNetX MNXR71008

98. enoyl-[acyl-carrier-protein] reductase (NADH) (n-C4:0) (EAR40x), EC 1.3.1.9
   But-2-enoyl-[acyl-carrier protein] + H+ + NADH => Butyryl-ACP (n-C4:0ACP) + NAD+  (cytosol)
   Genes: BC34_RS16005

99. 3-oxoacyl-[acyl-carrier-protein] synthase (n-C6:0) (3OAS60), EC 2.3.1.41
   Butyryl-ACP (n-C4:0ACP) + H+ + Malonyl-[acyl-carrier protein] => 3-Oxohexanoyl-[acyl-carrier protein] + acyl carrier protein + CO2  (cytosol)
   Genes: (BC34_RS17940 and BC34_RS17920) or BC34_RS11320
   MetaNetX MNXR81385

100. 3-oxoacyl-[acyl-carrier-protein] reductase (n-C6:0) (3OAR60), EC 1.1.1.100
   3-Oxohexanoyl-[acyl-carrier protein] + H+ + NADPH <=> (R)-3-Hydroxyhexanoyl-[acyl-carrier protein] + NADP+  (cytosol)
   Genes: BC34_RS17930
   MetaNetX MNXR68190

101. 3-hydroxyacyl-[acyl-carrier-protein] dehydratase (n-C6:0) (3HAD60), EC 4.2.1.59
   (R)-3-Hydroxyhexanoyl-[acyl-carrier protein] => H2O + trans-Hex-2-enoyl-[acyl-carrier protein]  (cytosol)
   MetaNetX MNXR68177

102. enoyl-[acyl-carrier-protein] reductase (NADH) (n-C6:0) (EAR60x), EC 1.3.1.9
   H+ + NADH + trans-Hex-2-enoyl-[acyl-carrier protein] => Hexanoyl-ACP (n-C6:0ACP) + NAD+  (cytosol)
   Genes: BC34_RS16005
   MetaNetX MNXR68780

103. 3-oxoacyl-[acyl-carrier-protein] synthase (n-C8:0) (3OAS80), EC 2.3.1.41
   H+ + Hexanoyl-ACP (n-C6:0ACP) + Malonyl-[acyl-carrier protein] => 3-Oxooctanoyl-[acyl-carrier protein] + acyl carrier protein + CO2  (cytosol)
   Genes: (BC34_RS17920 and BC34_RS17940) or BC34_RS11320
   MetaNetX MNXR81386

104. 3-oxoacyl-[acyl-carrier-protein] reductase (n-C8:0) (3OAR80), EC 1.1.1.100
   3-Oxooctanoyl-[acyl-carrier protein] + H+ + NADPH <=> (R)-3-Hydroxyoctanoyl-[acyl-carrier protein] + NADP+  (cytosol)
   Genes: BC34_RS17930
   MetaNetX MNXR68191

105. 3-hydroxyacyl-[acyl-carrier-protein] dehydratase (n-C8:0) (3HAD80), EC 4.2.1.59
   (R)-3-Hydroxyoctanoyl-[acyl-carrier protein] => H2O + trans-Oct-2-enoyl-[acyl-carrier protein]  (cytosol)
   MetaNetX MNXR68178

106. enoyl-[acyl-carrier-protein] reductase (NADH) (n-C8:0) (EAR80x), EC 1.3.1.9
   H+ + NADH + trans-Oct-2-enoyl-[acyl-carrier protein] => NAD+ + Octanoyl-ACP (n-C8:0ACP)  (cytosol)
   Genes: BC34_RS16005
   MetaNetX MNXR68782

107. 3-oxoacyl-[acyl-carrier-protein] synthase (n-C10:0) (3OAS100), EC 2.3.1.41
   H+ + Malonyl-[acyl-carrier protein] + Octanoyl-ACP (n-C8:0ACP) => 3-Oxodecanoyl-[acyl-carrier protein] + acyl carrier protein + CO2  (cytosol)
   Genes: (BC34_RS17940 and BC34_RS17920) or BC34_RS11320
   MetaNetX MNXR81380

108. 3-oxoacyl-[acyl-carrier-protein] reductase (n-C10:0) (3OAR100), EC 1.1.1.100
   3-Oxodecanoyl-[acyl-carrier protein] + H+ + NADPH <=> (R)-3-Hydroxydecanoyl-[acyl-carrier protein] + NADP+  (cytosol)
   Genes: BC34_RS17930
   MetaNetX MNXR68183

109. 3-hydroxyacyl-[acyl-carrier-protein] dehydratase (n-C10:0) (3HAD100), EC 4.2.1.59
   (R)-3-Hydroxydecanoyl-[acyl-carrier protein] => H2O + trans-Dec-2-enoyl-[acyl-carrier protein]  (cytosol)
   MetaNetX MNXR68167

110. enoyl-[acyl-carrier-protein] reductase (NADH) (n-C10:0) (EAR100x), EC 1.3.1.9
   H+ + NADH + trans-Dec-2-enoyl-[acyl-carrier protein] => Decanoyl-ACP (n-C10:0ACP) + NAD+  (cytosol)
   Genes: BC34_RS16005
   MetaNetX MNXR68768

111. 3-oxoacyl-[acyl-carrier-protein] synthase (n-C12:0) (3OAS120), EC 2.3.1.41
   Decanoyl-ACP (n-C10:0ACP) + H+ + Malonyl-[acyl-carrier protein] => 3-Oxododecanoyl-[acyl-carrier protein] + acyl carrier protein + CO2  (cytosol)
   Genes: (BC34_RS17940 and BC34_RS17920) or BC34_RS11320
   MetaNetX MNXR81381

112. 3-oxoacyl-[acyl-carrier-protein] reductase (n-C12:0) (3OAR120), EC 1.1.1.100
   3-Oxododecanoyl-[acyl-carrier protein] + H+ + NADPH <=> (R)-3-Hydroxydodecanoyl-[acyl-carrier protein] + NADP+  (cytosol)
   Genes: BC34_RS17930
   MetaNetX MNXR68184

113. 3-hydroxyacyl-[acyl-carrier-protein] dehydratase (n-C12:0) (3HAD120), EC 4.2.1.59
   (R)-3-Hydroxydodecanoyl-[acyl-carrier protein] => H2O + trans-Dodec-2-enoyl-[acyl-carrier protein]  (cytosol)
   MetaNetX MNXR68168

114. enoyl-[acyl-carrier-protein] reductase (NADH) (n-C12:0) (EAR120x), EC 1.3.1.9
   H+ + NADH + trans-Dodec-2-enoyl-[acyl-carrier protein] => Dodecanoyl-ACP (n-C12:0ACP) + NAD+  (cytosol)
   Genes: BC34_RS16005
   MetaNetX MNXR68770

115. 3-oxoacyl-[acyl-carrier-protein] synthase (n-C14:0) (3OAS140), EC 2.3.1.41
   Dodecanoyl-ACP (n-C12:0ACP) + H+ + Malonyl-[acyl-carrier protein] => 3-Oxotetradecanoyl-[acyl-carrier protein] + acyl carrier protein + CO2  (cytosol)
   Genes: (BC34_RS17920 and BC34_RS17940) or BC34_RS11320
   MetaNetX MNXR81382

116. 3-oxoacyl-[acyl-carrier-protein] reductase (n-C14:0) (3OAR140), EC 1.1.1.100
   3-Oxotetradecanoyl-[acyl-carrier protein] + H+ + NADPH <=> (R)-3-Hydroxytetradecanoyl-[acyl-carrier protein] + NADP+  (cytosol)
   Genes: BC34_RS17930
   MetaNetX MNXR68185

117. 3-hydroxyacyl-[acyl-carrier-protein] dehydratase (n-C14:0) (3HAD140), EC 4.2.1.59
   (R)-3-Hydroxytetradecanoyl-[acyl-carrier protein] => H2O + trans-Tetradec-2-enoyl-[acyl-carrier protein]  (cytosol)
   MetaNetX MNXR68170

118. enoyl-[acyl-carrier-protein] reductase (NADH) (n-C14:0) (EAR140x), EC 1.3.1.9
   H+ + NADH + trans-Tetradec-2-enoyl-[acyl-carrier protein] => Myristoyl-ACP (n-C14:0ACP) + NAD+  (cytosol)
   Genes: BC34_RS16005
   MetaNetX MNXR68773

119. 3-oxoacyl-[acyl-carrier-protein] synthase (n-C16:0) (3OAS160), EC 2.3.1.41
   H+ + Malonyl-[acyl-carrier protein] + Myristoyl-ACP (n-C14:0ACP) => 3-Oxohexadecanoyl-[acyl-carrier protein] + acyl carrier protein + CO2  (cytosol)
   Genes: (BC34_RS17920 and BC34_RS17940) or BC34_RS11320
   MetaNetX MNXR81383

120. 3-oxoacyl-[acyl-carrier-protein] reductase (n-C16:0) (3OAR160), EC 1.1.1.100
   3-Oxohexadecanoyl-[acyl-carrier protein] + H+ + NADPH <=> R-3-hydroxypalmitoyl-[acyl-carrier protein] + NADP+  (cytosol)
   Genes: BC34_RS17930
   MetaNetX MNXR68186

121. 3-hydroxyacyl-[acyl-carrier-protein] dehydratase (n-C16:0) (3HAD160), EC 4.2.1.59
   R-3-hydroxypalmitoyl-[acyl-carrier protein] => H2O + trans-Hexadec-2-enoyl-[acyl-carrier protein]  (cytosol)
   MetaNetX MNXR68172

122. enoyl-[acyl-carrier-protein] reductase (NADH) (n-C16:0) (EAR160x), EC 1.3.1.9
   H+ + NADH + trans-Hexadec-2-enoyl-[acyl-carrier protein] => NAD+ + Palmitoyl-ACP (n-C16:0ACP)  (cytosol)
   Genes: BC34_RS16005
   MetaNetX MNXR74372

123. 3-oxoacyl-[acyl-carrier-protein] synthase (n-C18:0) (3OAS180), EC 2.3.1.41
   H+ + Malonyl-[acyl-carrier protein] + Palmitoyl-ACP (n-C16:0ACP) => 3-Oxooctadecanoyl-[acyl-carrier protein] + acyl carrier protein + CO2  (cytosol)
   Genes: BC34_RS17940 and BC34_RS17920
   MetaNetX MNXR79893

124. 3-oxoacyl-[acyl-carrier-protein] reductase (n-C18:0) (3OAR180), EC 1.1.1.100
   3-Oxooctadecanoyl-[acyl-carrier protein] + H+ + NADPH <=> (R)-3-Hydroxyoctadecanoyl-[acyl-carrier protein] + NADP+  (cytosol)
   Genes: BC34_RS17930
   MetaNetX MNXR27735

125. 3-hydroxyacyl-[acyl-carrier-protein] dehydratase (n-C18:0) (3HAD180), EC 4.2.1.59
   (R)-3-Hydroxyoctadecanoyl-[acyl-carrier protein] => H2O + trans-octadec-2-enoyl-[acyl-carrier protein]  (cytosol)
   MetaNetX MNXR27736

126. enoyl-[acyl-carrier-protein] reductase (NADH) (n-C18:0) (EAR180x), EC 1.3.1.9
   H+ + NADH + trans-octadec-2-enoyl-[acyl-carrier protein] => NAD+ + Octadecanoyl-ACP (n-C18:0ACP)  (cytosol)
   Genes: BC34_RS16005
   MetaNetX MNXR27738